A KEGG organism pathway
Organism: Helicobacter pylori Rif2 (Prokaryotes > Bacteria > Campylobacterota > Helicobacter)
Derived from the reference map by orthology, which does not show that the pathway is active here.
Only part of this genome's gene assignments is listed here.

Reactions:
- Formamide => Ammonia. Formamide + H2O <=> Formate + Ammonia (R00524, EC 3.5.1.49). Catalysed by formamidase: amiF (C730_06400).
- L-Asparagine => L-Aspartate. L-Asparagine + H2O <=> L-Aspartate + Ammonia (R00485, EC 3.5.1.1). Catalysed by L-asparaginase: C730_03730.
- 3-Cyano-L-alanine => gamma-Glutamyl-beta-cyanoalanine. 3-Cyano-L-alanine + L-Glutamate <=> gamma-Glutamyl-beta-cyanoalanine + H2O (R03970, EC 2.3.2.2). Catalysed by gamma-glutamyltranspeptidase / glutathione hydrolase: C730_05770.
- 3-Aminopropiononitrile => gamma-Glutamyl-beta-aminopropiononitrile. 3-Aminopropiononitrile + L-Glutamate <=> gamma-Glutamyl-beta-aminopropiononitrile + H2O (R03971, EC 2.3.2.2). Catalysed by gamma-glutamyltranspeptidase / glutathione hydrolase: C730_05770.
- Glycine <=> L-Serine. 5,10-Methylenetetrahydrofolate + Glycine + H2O <=> Tetrahydrofolate + L-Serine (R00945, EC 2.1.2.1). Catalysed by glycine hydroxymethyltransferase: C730_00910.

Name of this pathway: Cyanoamino acid metabolism - Helicobacter pylori Rif2
KEGG pathway hei00460
Class: Metabolism > Metabolism of other amino acids
